Nucleotide Salvage Pathway in an organism or community that the file does not name
Subsystem of B_coprocola (behzadk/ParaGEM), a genome-scale metabolic model of an organism or community that the file does not name. It holds 103 reactions and 40 genes.
The model file names no subsystems; reactions are grouped by the subsystem or pathway that their identifiers have in BiGG, VMH, KEGG or MetaCyc, so a group may be only a fragment of its pathway.

- 2',3'-Cyclic UMP + H2O → 3'-UMP + H+ in the periplasm. 2',3'-cyclic-nucleotide phosphodiesterase (UMP) (periplasm) (EC 3.1.4.16), encoded by EDV02625_1.
- 3'-UMP + H2O → Phosphate + Uridine in the periplasm. 3'-nucleotidase (UMP) (periplasm) (EC 3.1.3.6), encoded by EDV02625_1.
- 2',3'-Cyclic CMP + H2O → 3'-cmp + H+ in the periplasm. 2',3'-cyclic-nucleotide phosphodiesterase (CMP) (periplasm) (EC 3.1.4.16), encoded by EDV02625_1.
- 3'-cmp + H2O → Cytidine + Phosphate in the periplasm. 3'-nucleotidase (CMP) (periplasm) (EC 3.1.3.6), encoded by EDV02625_1.
- 2',3'-Cyclic AMP + H2O → 3'-AMP + H+ in the periplasm. 2',3'-cyclic-nucleotide phosphodiesterase (AMP) (periplasm) (EC 3.1.4.16), encoded by EDV02625_1.
- 3'-AMP + H2O → Adenosine + Phosphate in the periplasm. 3'-nucleotidase (AMP) (periplasm) (EC 3.1.3.6), encoded by EDV02625_1.
- 2',3'-Cyclic GMP + H2O → 3'-GMP + H+ in the periplasm. 2',3'-cyclic-nucleotide phosphodiesterase (GMP) (periplasm) (EC 3.1.4.16), encoded by EDV02625_1.
- 3'-GMP + H2O → Guanosine + Phosphate in the periplasm. 3'-nucleotidase (GMP) (periplasm) (EC 3.1.3.6), encoded by EDV02625_1.
- AMP + ATP ⇌ 2 ADP in the cytosol. Adenylate kinase (EC 2.7.4.3), encoded by EDU99505_1.
- AMP + GTP ⇌ ADP + GDP in the cytosol. Adentylate kinase (GTP) (EC 2.7.4.4), encoded by EDU99273_1 or EDU99505_1.
- AMP + H2O → Adenine + Alpha-D-Ribose 5-phosphate in the cytosol. AMP nucleosidase (EC 3.2.2.4), encoded by EDV00883_1.
- Adenine + 5-Phospho-alpha-D-ribose 1-diphosphate → AMP + Diphosphate in the cytosol. Adenine phosphoribosyltransferase (EC 2.4.2.8), encoded by EDV02076_1.
- Adenosine + Phosphate ⇌ Adenine + Alpha-D-Ribose 1-phosphate in the cytosol. Purine-nucleoside phosphorylase (Adenosine) (EC 2.4.2.1), encoded by EDV02408_1.
- Deoxyadenosine + Phosphate ⇌ 2-Deoxy-D-ribose 1-phosphate + Adenine in the cytosol. Purine-nucleoside phosphorylase (Deoxyadenosine) (EC 2.4.2.1), encoded by EDV02408_1.
- Deoxyuridine + Phosphate ⇌ 2-Deoxy-D-ribose 1-phosphate + Uracil in the cytosol. Deoxyuridine phosphorylase (EC 2.4.2.4), encoded by EDV02408_1.
- Deoxyguanosine + Phosphate ⇌ 2-Deoxy-D-ribose 1-phosphate + Guanine in the cytosol. Purine-nucleoside phosphorylase (Deoxyguanosine) (EC 2.4.2.4), encoded by EDV02408_1.
- Deoxyinosine + Phosphate ⇌ 2-Deoxy-D-ribose 1-phosphate + Hypoxanthine in the cytosol. Purine-nucleoside phosphorylase (Deoxyinosine) (EC 2.4.2.4), encoded by EDV02408_1.
- Hypoxanthine + 5-Phospho-alpha-D-ribose 1-diphosphate → IMP + Diphosphate in the cytosol. Hypoxanthine phosphoribosyltransferase (Hypoxanthine) (EC 2.4.2.8), encoded by EDU99506_1.
- H2O + IMP → Inosine + Phosphate in the cytosol. 5'-nucleotidase (IMP) (EC 3.1.3.5), encoded by EDU99151_1 or EDV00438_1.
- Inosine + Phosphate ⇌ Hypoxanthine + Alpha-D-Ribose 1-phosphate in the cytosol. Purine-nucleoside phosphorylase (Inosine) (EC 2.4.2.15), encoded by EDV02408_1.
- Guanosine + Phosphate ⇌ Guanine + Alpha-D-Ribose 1-phosphate in the cytosol. Purine-nucleoside phosphorylase (Guanosine) (EC 2.4.2.15), encoded by EDV02408_1.
- Guanine + H+ + H2O → Ammonium + Xanthine in the cytosol. Guanine deaminase (EC 3.5.4.3), encoded by EDU99476_1.
- Phosphate + Xanthosine ⇌ Alpha-D-Ribose 1-phosphate + Xanthine in the cytosol. Purine-nucleoside phosphorylase (Xanthosine) (EC 2.4.2.1), encoded by EDV02408_1.
- Phosphate + Uridine ⇌ Alpha-D-Ribose 1-phosphate + Uracil in the cytosol. Pyrimidine-nucleoside phosphorylase (uracil) (EC 2.4.2.3), encoded by EDV01780_1.
- 5-Phospho-alpha-D-ribose 1-diphosphate + Uracil → Diphosphate + UMP in the cytosol. Uracil phosphoribosyltransferase (EC 2.4.2.9), encoded by EDV00622_1.
- H2O + UMP → Phosphate + Uridine in the cytosol. 5'-nucleotidase (UMP) (EC 3.1.3.5), encoded by EDU98794_1 or EDU99151_1 or EDV00437_1 or EDV00438_1.
- ATP + Uridine → ADP + H+ + UMP in the cytosol. Uridine kinase  ATPUridine (EC 2.7.1.48), encoded by EDU98707_1 or EDV00231_1.
- ATP + UMP ⇌ ADP + UDP in the cytosol. UMP kinase (EC 2.7.4.4), encoded by EDU99044_1 or EDV00290_1.
- GTP + Uridine → GDP + H+ + UMP in the cytosol. Uridine kinase (GTP:Uridine) (EC 2.7.1.48), encoded by EDU98707_1 or EDV00231_1.
- 5-Phospho-alpha-D-ribose 1-diphosphate + Xanthine → Diphosphate + Xanthosine 5'-phosphate in the cytosol. Xanthine phosphoribosyltransferase (EC 2.4.2.8), encoded by EDU99350_1.
- H2O + Xanthosine 5'-phosphate → Phosphate + Xanthosine in the cytosol. 5'-nucleotidase (XMP) (EC 3.1.3.5), encoded by EDU99151_1 or EDV00437_1 or EDV00438_1.
- Guanine + 5-Phospho-alpha-D-ribose 1-diphosphate → GMP + Diphosphate in the cytosol. Guanine phosphoribosyltransferase (EC 2.4.2.8), encoded by EDU99506_1 or EDV02076_1.
- ATP + GMP ⇌ ADP + GDP in the cytosol. Guanylate kinase (GMP:ATP) (EC 2.7.4.8), encoded by EDU99273_1.
- GMP + H2O → Guanosine + Phosphate in the cytosol. 5'-nucleotidase (GMP) (EC 3.1.3.5), encoded by EDU99151_1 or EDV00437_1 or EDV00438_1.
- 2 ATP + H+ → P1,P4-Bis(5'-adenosyl) tetraphosphate + Diphosphate in the cytosol. Ap4A synthetase (EC 2.7.7), encoded by EDV02611_1.
- P1,P4-Bis(5'-adenosyl) tetraphosphate + H2O → 2 ADP + 2 H+ in the cytosol. Ap4A hydrolase (EC 3.6.1.41), encoded by EDV02307_1.
- ATP + H+ + H2O → ITP + Ammonium in the cytosol. ATP amine hydrolysis (spontaneous) (EC 3.5.4.18), spontaneous (no gene).
- AMP + ITP ⇌ ADP + IDP in the cytosol. Adentylate kinase (ITP), encoded by EDU99505_1.
- H2O + ITP → H+ + IDP + Phosphate in the cytosol. Nucleoside-triphosphatase (ITP) (EC 3.6.1.5), encoded by EDU98850_1.
- H2O + ITP → H+ + IMP + Diphosphate in the cytosol. Nucleoside triphosphate pyrophosphorylase (itp) (EC 3.6.1.8), encoded by EDV01388_1 or EDV02062_1.
- ATP + CMP ⇌ ADP + CDP in the cytosol. Cytidylate kinase (CMP) (EC 2.7.4.25), encoded by EDV00290_1.
- ATP + CDP ⇌ ADP + CTP in the cytosol. Nucleoside-diphosphate kinase (ATP:CDP) (EC 2.7.4.6), encoded by EDU98751_1.
- CTP + H2O → CDP + H+ + Phosphate in the cytosol. Nucleoside-triphosphatase (CTP) (EC 3.6.1.5), encoded by EDU98850_1 or EDV02062_1.
- CDP + Reduced thioredoxin → DCDP + H2O + Oxidized thioredoxin in the cytosol. Ribonucleoside-diphosphate reductase (CDP) (EC 1.17.4.1), encoded by EDU99721_1 or EDV00306_1.
- ATP + DCMP ⇌ ADP + DCDP in the cytosol. Cytidylate kinase (dCMP) (EC 2.7.4.25), encoded by EDV00290_1.
- ATP + DCDP ⇌ ADP + DCTP in the cytosol. Nucleoside-diphosphate kinase (ATP:dCDP) (EC 2.7.4.6), encoded by EDU98751_1.
- DCTP + H2O → DCMP + H+ + Diphosphate in the cytosol. Nucleoside triphosphate pyrophosphorylase (dctp) (EC 3.6.1.65), encoded by EDV01388_1.
- DCMP + H2O → Deoxycytidine + Phosphate in the cytosol. 5'-nucleotidase (dCMP) (EC 3.1.3.89), encoded by EDU99151_1 or EDV00437_1 or EDV00438_1.
- Deoxycytidine + H+ + H2O → Deoxyuridine + Ammonium in the cytosol. Deoxycytidine deaminase (EC 3.5.4.5), encoded by EDV00429_1.
- ATP + Deoxyuridine → ADP + DUMP + H+ in the cytosol. Deoxyuridine kinase (ATP:Deoxyuridine) (EC 2.7.1.21), encoded by EDU99375_1.
- DUMP + H2O → Deoxyuridine + Phosphate in the cytosol. 5'-nucleotidase (dUMP) (EC 3.1.3.89), encoded by EDU98794_1 or EDU99151_1 or EDV00437_1 or EDV00438_1.
- DUMP + 5,10-Methylenetetrahydrofolate → 7,8-Dihydrofolate + DTMP in the cytosol. Thymidylate synthase (EC 2.1.1.45), encoded by EDU99695_1.
- ATP + DTMP ⇌ ADP + DTDP in the cytosol. DTMP kinase (EC 2.7.4.9), no gene assigned.
- ATP + DTDP ⇌ ADP + DTTP in the cytosol. Nucleoside-diphosphate kinase (ATP:dTDP) (EC 2.7.4.6), encoded by EDU98751_1.
- DTTP + H2O → DTMP + H+ + Diphosphate in the cytosol. Nucleoside triphosphate pyrophosphorylase (dttp) (EC 3.6.1.19), encoded by EDV01388_1.
- DTMP + H2O → Phosphate + Thymidine in the cytosol. 5'-nucleotidase (dTMP) (EC 3.1.3.89), encoded by EDU98794_1 or EDU99151_1 or EDV00437_1 or EDV00438_1.
- ATP + Thymidine → ADP + DTMP + H+ in the cytosol. Thymidine kinase (ATP:thymidine) (EC 2.7.1.21), encoded by EDU99375_1.
- ATP + DUMP ⇌ ADP + DUDP in the cytosol. Uridylate kinase (dUMP) (EC 2.7.4.9), encoded by EDU99044_1 or EDV00290_1.
- ATP + DUDP ⇌ ADP + DUTP in the cytosol. Nucleoside-diphosphate kinase (ATP:dUDP) (EC 2.7.4.6), encoded by EDU98751_1.
- DUTP + H2O → DUMP + H+ + Diphosphate in the cytosol. DUTP diphosphatase (EC 3.6.1.23), encoded by EDV00741_1 or EDV01388_1.
- CTP + H2O → CMP + H+ + Diphosphate in the cytosol. Nucleoside triphosphate pyrophosphorylase (ctp) (EC 3.6.1.8), encoded by EDV01388_1.
- CTP + Reduced thioredoxin → DCTP + H2O + Oxidized thioredoxin in the cytosol. Ribonucleoside triphosphate reductase  CTP (EC 1.17.4.2), encoded by EDV00076_1.
- 2 GTP → 2 Diphosphate + Cyclic diguanosine monophosphate in the cytosol. Diguanylate cyclase, encoded by EDU99381_1 or EDU99767_1 or EDV00479_1 or EDV01449_1.
- GTP + H+ + H2O → Ammonium + XTP in the cytosol. GTP amine hydrolysis (spontaneous), spontaneous (no gene).
- H2O + XTP → H+ + Diphosphate + Xanthosine 5'-phosphate in the cytosol. Nucleoside triphosphate pyrophosphorylase (xtp) (EC 3.6.1.66), encoded by EDV02062_1.
- H2O + 5-Phosphoguanylyl(3->5)guanosine → 2 GMP + H+ in the cytosol. Linear diguanylate phosphodiesterase, no gene assigned.
- ATP + GDP ⇌ ADP + GTP in the cytosol. Nucleoside-diphosphate kinase (ATP:GDP) (EC 2.7.4.6), encoded by EDU98751_1.
- ATP + UDP ⇌ ADP + UTP in the cytosol. Nucleoside-diphosphate kinase (ATP:UDP) (EC 2.7.4.6), encoded by EDU98751_1.
- H2O + UTP → H+ + Diphosphate + UMP in the cytosol. Nucleoside triphosphate pyrophosphorylase (utp) (EC 3.6.1.8), encoded by EDV01388_1.
- Reduced thioredoxin + UTP → DUTP + H2O + Oxidized thioredoxin in the cytosol. Ribonucleoside triphosphate reductase  UTP (EC 1.17.4.2), encoded by EDV00076_1.
- ATP + H+ + Nicotinate D-ribonucleotide ⇌ Deamino-NAD+ + Diphosphate in the cytosol. Nicotinate-nucleotide adenylyltransferase (EC 2.7.7.18), encoded by EDU99275_1.
- DIMP + H2O → Deoxyinosine + Phosphate in the periplasm. 5'-nucleotidase (dIMP) (periplasm), encoded by EDV00438_1.
- DUMP + H2O → Deoxyuridine + Phosphate in the periplasm. 5'-nucleotidase (dUMP) (EC 3.1.3.89), encoded by EDV00438_1.
- H2O + UMP → Phosphate + Uridine in the periplasm. 5'-nucleotidase (UMP) (EC 3.1.3.5), encoded by EDV00438_1.
- DCMP + H2O → Deoxycytidine + Phosphate in the periplasm. 5'-nucleotidase (dCMP) (EC 3.1.3.89), encoded by EDV00438_1.
- CMP + H2O → Cytidine + Phosphate in the cytosol. 5'-nucleotidase (CMP) (EC 3.1.3.91), encoded by EDU99151_1 or EDV00437_1 or EDV00438_1.
- Cytidine + H+ + H2O → Ammonium + Uridine in the cytosol. Cytidine deaminase (EC 3.5.4.5), encoded by EDV00429_1.
- ATP + Cytidine → ADP + CMP + H+ in the cytosol. ATP:cytidine 5'-phosphotransferase (EC 2.7.1.48), encoded by EDU98707_1.
- Cytidine + GTP → CMP + GDP + H+ in the cytosol. Cytidine kinase (GTP) (EC 2.7.1.48), encoded by EDU98707_1 or EDV00231_1.
- DAMP + H2O → Deoxyadenosine + Phosphate in the periplasm. 5'-nucleotidase (dAMP) (EC 3.1.3.89), encoded by EDV00438_1.
- AMP + H2O → Adenosine + Phosphate in the cytosol. 5'-nucleotidase (AMP) (EC 3.1.3.5), encoded by EDU99151_1 or EDV00437_1 or EDV00438_1.
- Adenosine + ATP → ADP + AMP + H+ in the cytosol. Adenosine kinase (EC 2.7.1.74), encoded by EDU99505_1 or EDV00224_1.
- DGMP + H2O → Deoxyguanosine + Phosphate in the periplasm. 5'-nucleotidase (dGMP) (EC 3.1.3.89), encoded by EDV00438_1.
- GTP + H2O → GDP + H+ + Phosphate in the cytosol. Nucleoside-triphosphatase (GTP) (EC 3.6.5.6), encoded by EDU98850_1 or EDV02062_1.
- GTP + H2O → GMP + H+ + Diphosphate in the cytosol. Nucleoside triphosphate pyrophosphorylase (gtp) (EC 3.6.1.8), encoded by EDV01388_1.
- ATP + H2O → AMP + H+ + Diphosphate in the cytosol. Nucleoside triphosphate pyrophosphorylase (atp) (EC 3.6.1.8), encoded by EDV01388_1.
- ADP + Reduced thioredoxin → DADP + H2O + Oxidized thioredoxin in the cytosol. Ribonucleoside-diphosphate reductase (ADP) (EC 1.17.4.1), encoded by EDU99721_1 or EDV00306_1.
- ATP + DAMP ⇌ ADP + DADP in the cytosol. Deoxyadenylate kinase (EC 2.7.4.3), encoded by EDU99505_1 or EDV00075_1.
- ATP + DADP ⇌ ADP + DATP in the cytosol. Nucleoside-diphosphate kinase (ATP:dADP) (EC 2.7.4.6), encoded by EDU98751_1.
- DATP + H+ + H2O → DITP + Ammonium in the cytosol. DATP amine hydrolysis (spontaneous), spontaneous (no gene).
- DITP + H2O → DIMP + H+ + Diphosphate in the cytosol. Nucleoside triphosphate pyrophosphorylase (ditp) (EC 3.6.1.66), encoded by EDV01388_1 or EDV02062_1.
- DIMP + H2O → Deoxyinosine + Phosphate in the cytosol. 5'-nucleotidase (dIMP), encoded by EDU99151_1.
- DATP + H2O → DAMP + H+ + Diphosphate in the cytosol. Nucleoside triphosphate pyrophosphorylase (datp) (EC 3.6.1.19), encoded by EDV01388_1.
- DAMP + H2O → Deoxyadenosine + Phosphate in the cytosol. 5'-nucleotidase (dAMP) (EC 3.1.3.89), encoded by EDU99151_1 or EDV00437_1 or EDV00438_1.
- GDP + Reduced thioredoxin → DGDP + H2O + Oxidized thioredoxin in the cytosol. Ribonucleoside-diphosphate reductase (GDP) (EC 1.17.4.1), encoded by EDU99721_1 or EDV00306_1.
- ATP + DGMP ⇌ ADP + DGDP in the cytosol. Deoxyguanylate kinase (dGMP:ATP) (EC 2.7.4.8), encoded by EDU99273_1.
- ATP + DGDP ⇌ ADP + DGTP in the cytosol. Nucleoside-diphosphate kinase (ATP:dGDP) (EC 2.7.4.6), encoded by EDU98751_1.
- DGTP + H2O → DGMP + H+ + Diphosphate in the cytosol. Nucleoside triphosphate pyrophosphorylase (dgtp) (EC 3.6.1.19), encoded by EDV01388_1.
- DGMP + H2O → Deoxyguanosine + Phosphate in the cytosol. 5'-nucleotidase (dGMP) (EC 3.1.3.89), encoded by EDU99151_1 or EDV00437_1 or EDV00438_1.
- DGTP + H2O → Deoxyguanosine + Inorganic triphosphate in the cytosol. Nucleoside triphosphate tripolyhydrolase (EC 3.1.5.1), encoded by EDV00742_1.
- Reduced thioredoxin + UDP → DUDP + H2O + Oxidized thioredoxin in the cytosol. Ribonucleoside-diphosphate reductase (UDP) (EC 1.17.4.1), encoded by EDU99721_1 or EDV00306_1.
- ATP + Reduced thioredoxin → DATP + H2O + Oxidized thioredoxin in the cytosol. Ribonucleoside triphosphate reductase  ATP (EC 1.17.4.2), encoded by EDV00076_1.
- GTP + Reduced thioredoxin → DGTP + H2O + Oxidized thioredoxin in the cytosol. Ribonucleoside triphosphate reductase  GTP (EC 1.17.4.2), encoded by EDV00076_1.

Genes: EDV02625_1, EDU99505_1, EDU99273_1, EDV00224_1, EDV02076_1, EDV00883_1, EDV02307_1, EDV02611_1, EDV00429_1, EDU98707_1, EDV00231_1, EDV00290_1, EDV00075_1, EDU99381_1, EDU99767_1, EDV00479_1, EDV01449_1, EDU99375_1, EDV02408_1, EDV00741_1, EDV01388_1, EDU99476_1, EDU99506_1, EDU98751_1, EDU99275_1, EDU98794_1, EDU99151_1, EDV00437_1, EDV00438_1, EDU98850_1, EDV02062_1, EDV00742_1, EDV01780_1, EDU99721_1, EDV00306_1, EDV00076_1, EDU99695_1, EDU99044_1, EDV00622_1, EDU99350_1